# Polyketide sugar unit biosynthesis - Coxiella burnetii Dugway 5J108-111
KEGG pathway cbd00523
Organism: Coxiella burnetii Dugway 5J108-111 (Prokaryotes > Bacteria > other Gammaproteobacteria > Coxiella)
Genes are placed on KEGG's reference pathway by orthology. The organism may not use every step.
Class: Metabolism > Metabolism of terpenoids and polyketides

dTDP-6-deoxy-L-Tal biosynthesis, Glc-1P => dTDP-6-deoxy-L-Tal (module M01022, partly present):
1. D-Glucose 1-phosphate => dTDP-glucose. dTTP + D-Glucose 1-phosphate <=> Diphosphate + dTDP-glucose (R02328, EC 2.7.7.24). Catalysed by glucose-1-phosphate thymidylyltransferase: rfbA (CBUD_0064).
2. dTDP-glucose => dTDP-4-oxo-6-deoxy-D-glucose. Reaction R06513. No gene is listed for this step.
3. dTDP-4-oxo-6-deoxy-D-glucose <=> dTDP-4-dehydro-beta-L-rhamnose (R06514, EC 5.1.3.13). Catalysed by dTDP-4-dehydrorhamnose 3,5-epimerase: rfbC (CBUD_0068).
4. dTDP-4-dehydro-beta-L-rhamnose => dTDP-6-deoxy-beta-L-talose. Reaction R10190 or R02776. No gene is listed for this step.
